Path2Models BMID000000142488: Glycine, serine and threonine metabolism
Organism: Thioalkalivibrio nitratireducens (strain DSM 14787 / UNIQEM 213 / ALEN2)
22 reactions and 22 genes.
The model assigns no subsystems; reactions are grouped by the KEGG pathway of their KEGG reaction, so a group may be only a fragment of its pathway. Arrows are two-way because the pipeline did not curate directions.

reaction | equation | compartment | EC | gene rule | PMID
ATP:L-aspartate 4-phosphotransferase | ATP + L-aspartate(1-) ⇌ 4-phosphonato-L-aspartic acid(2-) + ADP | intracellular | 2.7.2.4 | TVNIR_1456 | -
L-Aspartate-4-semialdehyde:NADP+ oxidoreductase (phosphorylating) | H(+) + 4-phosphonato-L-aspartic acid(2-) + NADPH ⇌ L-aspartate 4-semialdehyde + NADP(+) + phosphate | intracellular | 1.2.1.11 | TVNIR_1214 | -
L-Homoserine:NAD+ oxidoreductase | H(+) + NADH(2-) + L-aspartate 4-semialdehyde ⇌ L-homoserine zwitterion + NAD(+) | intracellular | 1.1.1.3 | TVNIR_2952 | -
L-homoserine:NADP+ oxidoreductase | H(+) + L-aspartate 4-semialdehyde + NADPH ⇌ L-homoserine zwitterion + NADP(+) | intracellular | 1.1.1.3 | TVNIR_2952 | -
3-Phospho-D-glycerate:NAD+ 2-oxidoreductase | H(+) + NADH(2-) + 3-phospho-hydroxypyruvate ⇌ 3-phospho-D-glycerate + NAD(+) | intracellular | 1.1.1.95 | TVNIR_1812 | -
2-Phospho-D-glycerate 2,3-phosphomutase | 3-phospho-D-glycerate ⇌ 2-phospho-D-glycerate | intracellular | 5.4.2.1, 5.4.2.4 | TVNIR_0467 or TVNIR_3846 | -
dihydrolipoylprotein:NAD+ oxidoreductase | H(+) + NADH(2-) + lipoylprotein ⇌ dihydrolipoylprotein + NAD(+) | intracellular | 1.8.1.4 | TVNIR_2664 or TVNIR_3402 | -
S-aminomethyldihydrolipoylprotein:(6S)-tetrahydrofolate aminomethyltransferase (ammonia-forming) | NH4(+) + dihydrolipoylprotein + (6R)-5,10-methylenetetrahydrofolate ⇌ (6S)-5,6,7,8-tetrahydrofolate + S(8)-aminomethyldihydrolipoylprotein | intracellular | 2.1.2.10 | TVNIR_1064 or TVNIR_2878 | -
glycine:lipoylprotein oxidoreductase (decarboxylating and acceptor-aminomethylating) | CO(2) + S(8)-aminomethyldihydrolipoylprotein ⇌ glycine + lipoylprotein | intracellular | 1.4.4.2 | TVNIR_1066 or TVNIR_1068 | -
L-Serine:glyoxylate aminotransferase | L-serine + glyoxylate ⇌ glycine + 3-hydroxypyruvate | intracellular | 2.6.1.45 | TVNIR_2885 or TVNIR_2878 | -
5,10-Methylenetetrahydrofolate:glycine hydroxymethyltransferase | (6R)-5,10-methylenetetrahydrofolate + H2O + glycine ⇌ L-serine + (6S)-5,6,7,8-tetrahydrofolate | intracellular | 2.1.2.1 | TVNIR_2878 or TVNIR_1064 | -
L-Serine:pyruvate aminotransferase | pyruvate + L-serine ⇌ L-alanine zwitterion + 3-hydroxypyruvate | intracellular | 2.6.1.51 | TVNIR_2885 | -
L-serine ammonia-lyase | NH4(+) + pyruvate ⇌ L-serine | intracellular | 4.2.1.13, 4.3.1.15, 4.3.1.17, 4.3.1.19 | TVNIR_1040 | -
CDP-diacylglycerol:L-serine 3-phosphatidyltransferase | H(+) + CMP + 3-sn-phosphatidyl-L-serine ⇌ a CDP-diacylglycerol + L-serine | intracellular | 2.7.8.8 | TVNIR_3221 | -
L-serine hydro-lyase [adding 1-C-(indol-3-yl)glycerol 3-phosphate; L-tryptophan and glyceraldehyde-3-phosphate-forming] | H2O + D-glyceraldehyde 3-phosphate + L-tryptophan zwitterion ⇌ L-serine + (1S,2R)-1-C-(indol-3-yl)glycerol 3-phosphate(2-) | intracellular | 4.2.1.20 | TVNIR_1220 or TVNIR_1221 or TVNIR_2712 | -
Glycine:2-oxoglutarate aminotransferase | 2-oxoglutarate + glycine ⇌ glyoxylate + L-glutamate | intracellular | 2.6.1.4, 2.6.1.44 | TVNIR_2885 | -
3-Phosphoserine:2-oxoglutarate aminotransferase | 2-oxoglutarate + O-phospho-L-serine ⇌ 3-phospho-hydroxypyruvate + L-glutamate | intracellular | 2.6.1.52 | TVNIR_1813 | -
Glycine:ferricytochrome-c oxidoreductase (deaminating) | H2O + 2 ferricytochrome c + glycine ⇌ 2 H(+) + NH4(+) + 2 ferrocytochrome c + glyoxylate | intracellular | 1.4.2.1 | TVNIR_2885 | -
glycine:oxygen oxidoreductase (deaminating) | H2O + glycine + dioxygen ⇌ NH4(+) + hydrogen peroxide + glyoxylate | intracellular | 1.4.3.19, 1.4.3.3 | TVNIR_2885 | -
L-threonine ammonia-lyase (2-oxobutanoate-forming) | NH4(+) + 2-oxobutanoate ⇌ L-threonine zwitterion | intracellular | 4.3.1.19 | TVNIR_1040 | -
O-phospho-L-homoserine phosphate-lyase (adding water;L-threonine-forming) | O-phosphonato-L-homoserine(2-) + H2O ⇌ L-threonine zwitterion + phosphate | intracellular | 4.2.3.1, 4.2.99.2 | TVNIR_2951 | -
Trimethylaminoacetate:L-homosysteine S-methyltransferase | homocysteine zwitterion + betaine ⇌ N,N-dimethylglycine zwitterion + L-methionine zwitterion | intracellular | 2.1.1.5 | TVNIR_0239 or TVNIR_3003 | -